# 2-Oxocarboxylic acid metabolism - Armigeres subalbatus
KEGG pathway asua01210
Organism: Armigeres subalbatus (Eukaryotes > Animals > Insects > Diptera)
The steps and any description are KEGG's general ones. This genome's genes are matched to them by orthology.
Class: Pathway map

Citrate cycle, first carbon oxidation, oxaloacetate => 2-oxoglutarate (module M00010, complete in this genome)
Step 1: Oxaloacetate + Acetyl-CoA => Citrate. Citrate + CoA <=> Acetyl-CoA + H2O + Oxaloacetate (R00351, EC 2.3.3.1). Catalysed by citrate synthase: kdn (134224994).
Step 2: Citrate => Isocitrate. Citrate <=> cis-Aconitate + H2O (R01325, EC 4.2.1.3). Catalysed by aconitate hydratase: 134212989, 134217581. Then: Isocitrate <=> cis-Aconitate + H2O (R01900, EC 4.2.1.3). Catalysed by aconitate hydratase: 134212989, 134217581. Alternatively: Citrate <=> Isocitrate (R01324, EC 4.2.1.3). Catalysed by aconitate hydratase: 134212989, 134217581.
Step 3: Isocitrate => 2-Oxoglutarate. Isocitrate + NADP+ <=> Oxalosuccinate + NADPH + H+ (R01899, EC 1.1.1.42). Catalysed by isocitrate dehydrogenase: 134205373, Idh (134208666). Then: Oxalosuccinate <=> 2-Oxoglutarate + CO2 (R00268, EC 1.1.1.42). Catalysed by isocitrate dehydrogenase: 134205373, Idh. Alternatively: Isocitrate + NADP+ <=> 2-Oxoglutarate + CO2 + NADPH + H+ (R00267, EC 1.1.1.42). Catalysed by isocitrate dehydrogenase: 134205373, Idh. Alternatively: Isocitrate + NAD+ <=> 2-Oxoglutarate + CO2 + NADH + H+ (R00709, EC 1.1.1.41). Catalysed by isocitrate dehydrogenase (NAD+): Idh3b (134212160), Idh3a (134226885), Idh3g (134227196).

Further reactions
- 3-Methyl-2-oxobutanoic acid <=> L-Valine. L-Valine + 2-Oxoglutarate <=> 3-Methyl-2-oxobutanoic acid + L-Glutamate (R01214, EC 2.6.1.42). Catalysed by branched-chain amino acid aminotransferase: 134203049, 134206740.
- (S)-3-Methyl-2-oxopentanoic acid <=> L-Isoleucine. L-Isoleucine + 2-Oxoglutarate <=> (S)-3-Methyl-2-oxopentanoic acid + L-Glutamate (R02199, EC 2.6.1.42). Catalysed by branched-chain amino acid aminotransferase: 134203049, 134206740.
- N-Acetylornithine => L-Ornithine. N-Acetylornithine + H2O <=> Acetate + L-Ornithine (R00669, EC 3.5.1.14). Catalysed by aminoacylase: 134205197, 134207962.
- 2-Oxoglutarate <=> L-Glutamate. L-Alanine + 2-Oxoglutarate <=> Pyruvate + L-Glutamate (R00258, EC 2.6.1.2). Catalysed by alanine transaminase: 134205788, 134211163.
- Links 2-Oxoglutarate + L-Phenylalanine and L-Glutamate + Phenylpyruvate. L-Phenylalanine + 2-Oxoglutarate <=> Phenylpyruvate + L-Glutamate (R00694, EC 2.6.1.1). Catalysed by aspartate aminotransferase, cytoplasmic: Got1 (134226252); aspartate aminotransferase, mitochondrial: Got2 (134212489).
- Links 2-Oxoglutarate + L-Tyrosine and L-Glutamate + 3-(4-Hydroxyphenyl)pyruvate. L-Tyrosine + 2-Oxoglutarate <=> 3-(4-Hydroxyphenyl)pyruvate + L-Glutamate (R00734, EC 2.6.1.1). Catalysed by aspartate aminotransferase, cytoplasmic: Got1; aspartate aminotransferase, mitochondrial: Got2.
- 2-Oxoglutarate => Succinyl-CoA. 2-Oxoglutarate + CoA + NAD+ <=> Succinyl-CoA + CO2 + NADH + H+ (R08549, EC 1.2.1.105). Catalysed by 2-oxoglutarate dehydrogenase E1 component: 134209650; dihydrolipoyl dehydrogenase: 134226678; 2-oxoglutarate dehydrogenase E2 component (dihydrolipoamide succinyltransferase): 134227533.
- 2-Oxoadipate => Glutaryl-CoA. 2-Oxoadipate + CoA + NAD+ <=> Glutaryl-CoA + CO2 + NADH + H+ (R01933, EC 1.2.1.-). Catalysed by dihydrolipoyl dehydrogenase: 134226678; 2-oxoglutarate dehydrogenase E2 component (dihydrolipoamide succinyltransferase): 134227533; 2-oxoadipate dehydrogenase E1 component: 134202684, 134205893, 134211843.
- Pyruvate => Acetyl-CoA. Pyruvate + CoA + NAD+ <=> Acetyl-CoA + CO2 + NADH + H+ (R00209, EC 1.2.1.104). Catalysed by pyruvate dehydrogenase E1 component subunit alpha: 134202105, 134225488, 134225526; pyruvate dehydrogenase E1 component subunit beta: Pdhb (134226604); dihydrolipoyl dehydrogenase: 134226678; pyruvate dehydrogenase E2 component (dihydrolipoyllysine-residue acetyltransferase): muc (134212383).
- 3-Methyl-2-oxobutanoic acid => 2-Methylpropanoyl-CoA. 3-Methyl-2-oxobutanoic acid + CoA + NAD+ <=> 2-Methylpropanoyl-CoA + CO2 + NADH + H+ (R01210, EC 1.2.1.25). Catalysed by 2-oxoisovalerate dehydrogenase E1 component subunit alpha: BckdhA (134225440); 2-oxoisovalerate dehydrogenase E1 component subunit beta: BckdhB (134214353); dihydrolipoyl dehydrogenase: 134226678; 2-oxoisovalerate dehydrogenase E2 component (dihydrolipoyl transacylase): Dbct (134207951).
- 2-Oxobutanoate <=> (S)-2-Aminobutanoate. (S)-2-Aminobutanoate + 2-Oxoglutarate <=> 2-Oxobutanoate + L-Glutamate (R10991, EC 2.6.1.42). Catalysed by branched-chain amino acid aminotransferase: 134203049, 134206740.
- 2-Oxobutanoate <=> (S)-2-Aminobutanoate. L-Alanine + 2-Oxobutanoate <=> Pyruvate + (S)-2-Aminobutanoate (R10992, EC 2.6.1.44). Catalysed by alanine-glyoxylate transaminase / (R)-3-amino-2-methylpropionate-pyruvate transaminase: 134224271.
- (S)-3-Methyl-2-oxopentanoic acid => (S)-2-Methylbutanoyl-CoA. (S)-3-Methyl-2-oxopentanoic acid + CoA + NAD+ <=> (S)-2-Methylbutanoyl-CoA + CO2 + NADH + H+ (R03171, EC 1.2.1.25). Catalysed by 2-oxoisovalerate dehydrogenase E1 component subunit alpha: BckdhA; 2-oxoisovalerate dehydrogenase E1 component subunit beta: BckdhB; dihydrolipoyl dehydrogenase: 134226678; 2-oxoisovalerate dehydrogenase E2 component (dihydrolipoyl transacylase): Dbct.
- Oxaloacetate <=> L-Aspartate. L-Aspartate + 2-Oxoglutarate <=> Oxaloacetate + L-Glutamate (R00355, EC 2.6.1.1). Catalysed by aspartate aminotransferase, cytoplasmic: Got1; aspartate aminotransferase, mitochondrial: Got2.
- 4-Methyl-2-oxopentanoate <=> L-Leucine. L-Leucine + 2-Oxoglutarate <=> 4-Methyl-2-oxopentanoate + L-Glutamate (R01090, EC 2.6.1.42). Catalysed by branched-chain amino acid aminotransferase: 134203049, 134206740.
- 4-Methyl-2-oxopentanoate => 3-Methylbutanoyl-CoA. 4-Methyl-2-oxopentanoate + CoA + NAD+ <=> 3-Methylbutanoyl-CoA + CO2 + NADH + H+ (R01651, EC 1.2.1.25). Catalysed by 2-oxoisovalerate dehydrogenase E1 component subunit alpha: BckdhA; 2-oxoisovalerate dehydrogenase E1 component subunit beta: BckdhB; dihydrolipoyl dehydrogenase: 134226678; 2-oxoisovalerate dehydrogenase E2 component (dihydrolipoyl transacylase): Dbct.
- L-Alanine <=> Pyruvate. L-Alanine + Glyoxylate <=> Pyruvate + Glycine (R00369, EC 2.6.1.44). Catalysed by alanine-glyoxylate transaminase / (R)-3-amino-2-methylpropionate-pyruvate transaminase: 134224271; alanine-glyoxylate transaminase / serine-glyoxylate transaminase / serine-pyruvate transaminase: 134222648, Agxt (134222991).
- Links 2-Oxo-5-methylthiopentanoic acid and Homomethionine. 2-Oxo-5-methylthiopentanoic acid + L-Amino acid <=> Homomethionine + 2-Oxo acid (R08622, EC 2.6.1.-). Catalysed by branched-chain amino acid aminotransferase: 134203049, 134206740.
- Links 2-Oxo-6-methylthiohexanoic acid and Dihomomethionine. 2-Oxo-6-methylthiohexanoic acid + L-Amino acid <=> Dihomomethionine + 2-Oxo acid (R08626, EC 2.6.1.-). Catalysed by branched-chain amino acid aminotransferase: 134203049, 134206740.

Modules complete in this genome
- Citrate cycle, first carbon oxidation, oxaloacetate => 2-oxoglutarate (M00010)
- Citrate cycle, second carbon oxidation, 2-oxoglutarate => oxaloacetate (M00011)
- Pyruvate oxidation, pyruvate => acetyl-CoA (M00307)
